modelSCE_Inulinase (edkerk/pcSecYeastSpecies): Reactions with no subsystem (part 52 of 128)
Organism: Saccharomyces cerevisiae S288C
21267 reactions and 874 genes.

- 150 H2O + 150 ATP + YBR170C_misf2 → 150 H+ + 150 phosphate + 150 ADP + YBR170C_misfolding_acc in the endoplasmic reticulum. YBR170C cycle accumulation sec acc kar2p complex, no gene assigned.
- YBR170C_misf_G6 → YBR170C_misfolding in the cytoplasm. YBR170C ERAD sec Dsk2p Rad23p Uba1p complex, no gene assigned.
- YBR170C_misfolding → YBR170C_subunit in the cytoplasm. YBR170C_degradation_misfolding_c, no gene assigned.
- 754 H2O + 754 ATP + YBR170C_subunit → 754 H+ + 754 phosphate + 47 L-glutamate + 17 L-methionine + 25 L-alanine + 27 L-glutamine + 754 ADP + 34 L-aspartate + 39 L-glycine + 22 L-arginine + 30 L-asparagine + 52 L-serine + 10 L-cysteine + 18 L-histidine + 36 L-isoleucine + 24 L-proline + 25 L-threonine + 7 L-tryptophan + 22 L-tyrosine + 48 L-leucine + 40 L-lysine + 25 L-phenylalanine + 33 L-valine in the cytoplasm. r_YBR170C_subunit_degradation, no gene assigned.
- H2O + GTP + YBR170C → H+ + phosphate + GDP + YBR170C_COP_coated in the endoplasmic reticulum. YBR170C_s_COPII_normal_ERGL1A_sec_Sec12p_Sar1p_Sec23p_Sec24p_Erv29p_Bet1p_Bos1p_complex Pre budding complex forming for soluble proteins, no gene assigned.
- YBR170C → YBR170C_mature in the Golgi. YBR170C Mature, no gene assigned.
- YBR170C_mature → YBR170C_folding in the endoplasmic reticulum. YBR170C_mature_GLER3_final demand, no gene assigned.
- YBR171W_misfolding → YBR171W_subunit in the cytoplasm. YBR171W_degradation_misfolding_c, no gene assigned.
- 240 H2O + 240 ATP + YBR171W_subunit → 240 H+ + 240 phosphate + 20 L-glutamate + 4 L-methionine + 9 L-alanine + 9 L-glutamine + 240 ADP + 6 L-aspartate + 5 L-glycine + 10 L-arginine + 9 L-asparagine + 13 L-serine + 3 L-cysteine + 2 L-histidine + 15 L-isoleucine + 4 L-proline + 4 L-threonine + 3 L-tryptophan + 7 L-tyrosine + 21 L-leucine + 20 L-lysine + 8 L-phenylalanine + 14 L-valine in the cytoplasm. r_YBR171W_subunit_degradation, no gene assigned.
- 2 GDP-alpha-D-mannose + YBR171W_M8 → 2 GDP + YBR171W_M8_GNG_G1 in the Golgi. YBR171W M8 GLNG Golgi N linked glycosylation I sec Och1p complex, no gene assigned.
- 18 GDP-alpha-D-mannose + YBR171W_M8_GNG_G1 → 18 GDP + YBR171W_M8_GNG_G2 in the Golgi. YBR171W M8 GLNG Golgi N linked glycosylation II sec MPOLI complex, no gene assigned.
- 60 GDP-alpha-D-mannose + YBR171W_M8_GNG_G2 → 60 GDP + YBR171W_M8_GNG_G3 in the Golgi. YBR171W M8 GLNG Golgi N linked glycosylation III sec MPoLII complex, no gene assigned.
- 2 GDP-alpha-D-mannose + YBR171W_M8_GNG_G3 → 2 GDP + YBR171W_M8_GNG_G4 in the Golgi. YBR171W M8 GLNG Golgi N linked glycosylation II sec Mnn1p Mnn2p Mnn5p complex, no gene assigned.
- YBR171W_M8_GNG_G4 → YBR171W_M8_GNG_G4_mature in the Golgi. YBR171W_M8_GNG_G4 Mature, no gene assigned.
- 5 H2O + 5 ATP + YBR201W → 5 H+ + 5 phosphate + 5 ADP + YBR201W_misf in the endoplasmic reticulum. YBR201W ERAD misfold sec Kar2p complex, no gene assigned.
- YBR201W_misf → YBR201W_misf_G1 in the endoplasmic reticulum. YBR201W_ERAD2B, no gene assigned.
- YBR201W_misf_G1 → YBR201W_misf_G2 in the endoplasmic reticulum. YBR201W_ER no real function3, no gene assigned.
- YBR201W_misf_G2 → YBR201W_misf_G3 in the endoplasmic reticulum. YBR201W_ER no real function4, no gene assigned.
- YBR201W_misf_G3 → YBR201W_misf_G4 in the endoplasmic reticulum. YBR201W_GPImisfoldII, no gene assigned.
- YBR201W_misf_G4 → YBR201W_misf_G5 in the endoplasmic reticulum. YBR201W sec Cue1p Ubc6p Ubc7p Hrd1p Hrd3p Der1p complex, no gene assigned.
- YBR201W_misf_G4 → YBR201W_misf_G5 in the endoplasmic reticulum. YBR201W_ERADM2_sec_Cue1p_Ubc6p_Ubc7p_Doa10p_complex, no gene assigned.
- YBR201W_misf → YBR201W_misf2 in the endoplasmic reticulum. YBR201W_cycle_accumulation, no gene assigned.
- 50 H2O + 50 ATP + YBR201W_misf2 → 50 H+ + 50 phosphate + 50 ADP + YBR201W_misfolding_acc in the endoplasmic reticulum. YBR201W cycle accumulation sec acc kar2p complex, no gene assigned.
- YBR201W_misf_G6 → YBR201W_misfolding in the cytoplasm. YBR201W ERAD sec Dsk2p Rad23p Uba1p complex, no gene assigned.
- YBR201W_misfolding → YBR201W_subunit in the cytoplasm. YBR201W_degradation_misfolding_c, no gene assigned.
- 247 H2O + 247 ATP + YBR201W_subunit → 247 H+ + 247 phosphate + 6 L-glutamate + 9 L-methionine + 7 L-alanine + 3 L-glutamine + 247 ADP + 8 L-aspartate + 12 L-glycine + 7 L-arginine + 12 L-asparagine + 14 L-serine + 3 L-cysteine + 3 L-histidine + 18 L-isoleucine + 7 L-proline + 5 L-threonine + 4 L-tryptophan + 14 L-tyrosine + 21 L-leucine + 10 L-lysine + 13 L-phenylalanine + 15 L-valine in the cytoplasm. r_YBR201W_subunit_degradation, no gene assigned.
- H2O + GTP + YBR201W → H+ + phosphate + GDP + YBR201W_COP_coated in the endoplasmic reticulum. YBR201W_COPII_TransM_ERGL1B_sec_Sec12p_Sar1p_Sec23p_Sec24p_Bet1p_Bos1p_complex Pre budding complex forming for soluble proteins, no gene assigned.
- YBR201W → YBR201W_mature in the Golgi. YBR201W Mature, no gene assigned.
- 4 H2O + 4 ATP + YBR254C → 4 H+ + 4 phosphate + 4 ADP + YBR254C_misf in the endoplasmic reticulum. YBR254C ERAD misfold sec Kar2p complex, no gene assigned.
- YBR254C_misf → YBR254C_misf_G1 in the endoplasmic reticulum. YBR254C_ERAD2B, no gene assigned.
- YBR254C_misf_G1 → YBR254C_misf_G2 in the endoplasmic reticulum. YBR254C_ER no real function3, no gene assigned.
- YBR254C_misf_G2 → YBR254C_misf_G3 in the endoplasmic reticulum. YBR254C_ER no real function4, no gene assigned.
- YBR254C_misf_G3 → YBR254C_misf_G4 in the endoplasmic reticulum. YBR254C_GPImisfoldII, no gene assigned.
- YBR254C_misf_G4 → YBR254C_misf_G5 in the endoplasmic reticulum. YBR254C_Survaliancecplx formation of misfoled protein_Yos9p_Hrd3p_Hrd1p_Usa1p_Der1p, no gene assigned.
- YBR254C_misf → YBR254C_misf2 in the endoplasmic reticulum. YBR254C_cycle_accumulation, no gene assigned.
- 40 H2O + 40 ATP + YBR254C_misf2 → 40 H+ + 40 phosphate + 40 ADP + YBR254C_misfolding_acc in the endoplasmic reticulum. YBR254C cycle accumulation sec acc kar2p complex, no gene assigned.
- YBR254C_misf_G6 → YBR254C_misfolding in the cytoplasm. YBR254C ERAD sec Dsk2p Rad23p Uba1p complex, no gene assigned.
- YBR254C_misfolding → YBR254C_subunit in the cytoplasm. YBR254C_degradation_misfolding_c, no gene assigned.
- 227 H2O + 227 ATP + YBR254C_subunit → 227 H+ + 227 phosphate + 7 L-glutamate + 6 L-methionine + 9 L-alanine + 7 L-glutamine + 227 ADP + 10 L-aspartate + 14 L-glycine + 7 L-arginine + 17 L-asparagine + 13 L-serine + L-cysteine + 5 L-histidine + 12 L-isoleucine + 9 L-proline + 7 L-threonine + L-tryptophan + 9 L-tyrosine + 13 L-leucine + 9 L-lysine + 10 L-phenylalanine + 10 L-valine in the cytoplasm. r_YBR254C_subunit_degradation, no gene assigned.
- H2O + GTP + YBR254C → H+ + phosphate + GDP + YBR254C_COP_coated in the endoplasmic reticulum. YBR254C_s_COPII_normal_ERGL1A_sec_Sec12p_Sar1p_Sec23p_Sec24p_Erv29p_Bet1p_Bos1p_complex Pre budding complex forming for soluble proteins, no gene assigned.
- YBR254C → YBR254C_mature in the Golgi. YBR254C Mature, no gene assigned.
- YBR254C_mature → YBR254C_folding in the Golgi. YBR254C mature transportFromGolgiToOthercompartment, no gene assigned.
- YFL038C_folding [Golgi membrane] + 2 YKR068C_folding [Golgi] + YML077W_folding [Golgi] + YDR246W_folding [Golgi] + YDR472W_folding [Golgi] + YDL058W_folding [cytoplasm] + YDL099W_folding [cytoplasm] + YBR254C_folding [Golgi] + YOR115C_folding [Golgi] → sec_Ypt1p_Uso1p_bug1p_Bet3p_Bet5p_Trs20p_Trs23p_Trs31p_Trs33p_complex [Golgi membrane]. sec_Ypt1p_Uso1p_bug1p_Bet3p_Bet5p_Trs20p_Trs23p_Trs31p_Trs33p_complex_formation, no gene assigned.
- 12 H2O + 12 ATP + YBR283C → 12 H+ + 12 phosphate + 12 ADP + YBR283C_misf in the endoplasmic reticulum. YBR283C ERAD misfold sec Kar2p complex, no gene assigned.
- YBR283C_misf → YBR283C_misf_G1 in the endoplasmic reticulum. YBR283C_ERAD2B, no gene assigned.
- YBR283C_misf_G1 → YBR283C_misf_G2 in the endoplasmic reticulum. YBR283C_ER no real function3, no gene assigned.
- YBR283C_misf_G2 → YBR283C_misf_G3 in the endoplasmic reticulum. YBR283C_ER no real function4, no gene assigned.
- YBR283C_misf_G3 → YBR283C_misf_G4 in the endoplasmic reticulum. YBR283C_GPImisfoldII, no gene assigned.
- YBR283C_misf_G4 → YBR283C_misf_G5 in the endoplasmic reticulum. YBR283C sec Cue1p Ubc6p Ubc7p Hrd1p Hrd3p Der1p complex, no gene assigned.
- YBR283C_misf_G4 → YBR283C_misf_G5 in the endoplasmic reticulum. YBR283C_ERADM2_sec_Cue1p_Ubc6p_Ubc7p_Doa10p_complex, no gene assigned.
- YBR283C_misf → YBR283C_misf2 in the endoplasmic reticulum. YBR283C_cycle_accumulation, no gene assigned.
- 120 H2O + 120 ATP + YBR283C_misf2 → 120 H+ + 120 phosphate + 120 ADP + YBR283C_misfolding_acc in the endoplasmic reticulum. YBR283C cycle accumulation sec acc kar2p complex, no gene assigned.
- YBR283C_misf_G6 → YBR283C_misfolding in the cytoplasm. YBR283C ERAD sec Dsk2p Rad23p Uba1p complex, no gene assigned.
- YBR283C_misfolding → YBR283C_subunit in the cytoplasm. YBR283C_degradation_misfolding_c, no gene assigned.
- 637 H2O + 637 ATP + YBR283C_subunit → 637 H+ + 637 phosphate + 18 L-glutamate + 6 L-methionine + 36 L-alanine + 22 L-glutamine + 637 ADP + 15 L-aspartate + 42 L-glycine + 13 L-arginine + 20 L-asparagine + 27 L-serine + 4 L-cysteine + 4 L-histidine + 56 L-isoleucine + 22 L-proline + 31 L-threonine + 2 L-tryptophan + 14 L-tyrosine + 60 L-leucine + 22 L-lysine + 35 L-phenylalanine + 42 L-valine in the cytoplasm. r_YBR283C_subunit_degradation, no gene assigned.
- H2O + GTP + YBR283C → H+ + phosphate + GDP + YBR283C_COP_coated in the endoplasmic reticulum. YBR283C_COPII_TransM_ERGL1B_sec_Sec12p_Sar1p_Sec23p_Sec24p_Bet1p_Bos1p_complex Pre budding complex forming for soluble proteins, no gene assigned.
- YBR283C → YBR283C_mature in the Golgi. YBR283C Mature, no gene assigned.
- 5 H2O + 5 ATP + YCL001W → 5 H+ + 5 phosphate + 5 ADP + YCL001W_misf in the endoplasmic reticulum. YCL001W ERAD misfold sec Kar2p complex, no gene assigned.
- YCL001W_misf → YCL001W_misf_G1 in the endoplasmic reticulum. YCL001W_ERAD2B, no gene assigned.
- YCL001W_misf_G1 → YCL001W_misf_G2 in the endoplasmic reticulum. YCL001W_ER no real function3, no gene assigned.
- YCL001W_misf_G2 → YCL001W_misf_G3 in the endoplasmic reticulum. YCL001W_ER no real function4, no gene assigned.
- YCL001W_misf_G3 → YCL001W_misf_G4 in the endoplasmic reticulum. YCL001W_GPImisfoldII, no gene assigned.
- YCL001W_misf_G4 → YCL001W_misf_G5 in the endoplasmic reticulum. YCL001W_Survaliancecplx formation of misfoled protein_Yos9p_Hrd3p_Hrd1p_Usa1p_Der1p, no gene assigned.
- YCL001W_misf → YCL001W_misf2 in the endoplasmic reticulum. YCL001W_cycle_accumulation, no gene assigned.
- 50 H2O + 50 ATP + YCL001W_misf2 → 50 H+ + 50 phosphate + 50 ADP + YCL001W_misfolding_acc in the endoplasmic reticulum. YCL001W cycle accumulation sec acc kar2p complex, no gene assigned.
- YCL001W_misf_G6 → YCL001W_misfolding in the cytoplasm. YCL001W ERAD sec Dsk2p Rad23p Uba1p complex, no gene assigned.
- YCL001W_misfolding → YCL001W_subunit in the cytoplasm. YCL001W_degradation_misfolding_c, no gene assigned.
- 244 H2O + 244 ATP + YCL001W_subunit → 244 H+ + 244 phosphate + 10 L-glutamate + 11 L-methionine + 6 L-alanine + 6 L-glutamine + 244 ADP + 8 L-aspartate + 9 L-glycine + 9 L-arginine + 8 L-asparagine + 13 L-serine + 2 L-cysteine + 4 L-histidine + 14 L-isoleucine + 8 L-proline + 8 L-threonine + 4 L-tryptophan + 10 L-tyrosine + 27 L-leucine + 11 L-lysine + 15 L-phenylalanine + 6 L-valine in the cytoplasm. r_YCL001W_subunit_degradation, no gene assigned.
- H2O + GTP + YCL001W → H+ + phosphate + GDP + YCL001W_COP_coated in the endoplasmic reticulum. YCL001W_COPII_TransM_ERGL1B_sec_Sec12p_Sar1p_Sec23p_Sec24p_Bet1p_Bos1p_complex Pre budding complex forming for soluble proteins, no gene assigned.
- YCL001W → YCL001W_mature in the Golgi. YCL001W Mature, no gene assigned.
- 6-O-2-O-((2-aminoethyl)phosphoryl)-alpha-D-mannosyl-(1-2)-{alpha-D-mannosyl-2-O-((2-aminoethyl)phosphoryl)-(1-2)-alpha-D-mannosyl-(1-6)-2-O-((2-aminoethyl)phosphoryl)-alpha-D-mannosyl-(1-4)-alpha-D-glucosaminyl}-O-acyl-1-phosphatidyl-1D-myo-inositol + YCR017C → H2O + YCR017C_GPI_G1 in the endoplasmic reticulum. YCR017C_GPI_the luminal part of the protein is attached to a GPI anchor via a phosphoethanolaminethe luminal part of the protein is attached to a GPI anchor via a phosphoethanolamine_GPIR_complex, no gene assigned.
- H2O + YCR017C_GPI_G2 → oleate + YCR017C_GPI_G3 in the endoplasmic reticulum. YCR017C_GPI_removal of the unsaturated acyl chain at the sn-2 position of diacylglycerol to form lyso-GPI_Per1p, no gene assigned.
- hexacosanoyl-CoA + YCR017C_GPI_G3 → H+ + CoA + YCR017C_GPI_G4 in the endoplasmic reticulum. YCR017C_GPI_C26 saturated acyl chain is transferred to the sn-2 position_Gup1p, no gene assigned.
- YCR017C_misfolding → YCR017C_subunit in the cytoplasm. YCR017C_degradation_misfolding_c, no gene assigned.
- 1211 H2O + 1211 ATP + YCR017C_subunit → 1211 H+ + 1211 phosphate + 41 L-glutamate + 24 L-methionine + 60 L-alanine + 25 L-glutamine + 1211 ADP + 41 L-aspartate + 65 L-glycine + 31 L-arginine + 33 L-asparagine + 69 L-serine + 8 L-cysteine + 24 L-histidine + 67 L-isoleucine + 40 L-proline + 62 L-threonine + 23 L-tryptophan + 54 L-tyrosine + 106 L-leucine + 33 L-lysine + 63 L-phenylalanine + 64 L-valine in the cytoplasm. r_YCR017C_subunit_degradation, no gene assigned.
- 5 GDP-alpha-D-mannose + YCR017C_GPI_G6_M8 → 5 GDP + YCR017C_GPI_G6_M8_GNG_G1 in the Golgi. YCR017C GPI G6 M8 GLNG Golgi N linked glycosylation I sec Och1p complex, no gene assigned.
- 45 GDP-alpha-D-mannose + YCR017C_GPI_G6_M8_GNG_G1 → 45 GDP + YCR017C_GPI_G6_M8_GNG_G2 in the Golgi. YCR017C GPI G6 M8 GLNG Golgi N linked glycosylation II sec MPOLI complex, no gene assigned.
- 150 GDP-alpha-D-mannose + YCR017C_GPI_G6_M8_GNG_G2 → 150 GDP + YCR017C_GPI_G6_M8_GNG_G3 in the Golgi. YCR017C GPI G6 M8 GLNG Golgi N linked glycosylation III sec MPoLII complex, no gene assigned.
- 5 GDP-alpha-D-mannose + YCR017C_GPI_G6_M8_GNG_G3 → 5 GDP + YCR017C_GPI_G6_M8_GNG_G4 in the Golgi. YCR017C GPI G6 M8 GLNG Golgi N linked glycosylation II sec Mnn1p Mnn2p Mnn5p complex, no gene assigned.
- YCR017C_GPI_G6_M8_GNG_G4 → YCR017C_GPI_G6_M8_GNG_G4_mature in the Golgi. YCR017C_GPI_G6_M8_GNG_G4 Mature, no gene assigned.
- 9 H2O + 9 ATP + YCR044C → 9 H+ + 9 phosphate + 9 ADP + YCR044C_misf in the endoplasmic reticulum. YCR044C ERAD misfold sec Kar2p complex, no gene assigned.
- YCR044C_misf → YCR044C_misf_G1 in the endoplasmic reticulum. YCR044C_ERAD2B, no gene assigned.
- YCR044C_misf_G1 → YCR044C_misf_G2 in the endoplasmic reticulum. YCR044C_ER no real function3, no gene assigned.
- YCR044C_misf_G2 → YCR044C_misf_G3 in the endoplasmic reticulum. YCR044C_ER no real function4, no gene assigned.
- YCR044C_misf_G3 → YCR044C_misf_G4 in the endoplasmic reticulum. YCR044C_GPImisfoldII, no gene assigned.
- YCR044C_misf_G4 → YCR044C_misf_G5 in the endoplasmic reticulum. YCR044C sec Cue1p Ubc6p Ubc7p Hrd1p Hrd3p Der1p complex, no gene assigned.
- YCR044C_misf_G4 → YCR044C_misf_G5 in the endoplasmic reticulum. YCR044C_ERADM2_sec_Cue1p_Ubc6p_Ubc7p_Doa10p_complex, no gene assigned.
- YCR044C_misf → YCR044C_misf2 in the endoplasmic reticulum. YCR044C_cycle_accumulation, no gene assigned.
- 90 H2O + 90 ATP + YCR044C_misf2 → 90 H+ + 90 phosphate + 90 ADP + YCR044C_misfolding_acc in the endoplasmic reticulum. YCR044C cycle accumulation sec acc kar2p complex, no gene assigned.
- YCR044C_misf_G6 → YCR044C_misfolding in the cytoplasm. YCR044C ERAD sec Dsk2p Rad23p Uba1p complex, no gene assigned.
- YCR044C_misfolding → YCR044C_subunit in the cytoplasm. YCR044C_degradation_misfolding_c, no gene assigned.
- 436 H2O + 436 ATP + YCR044C_subunit → 436 H+ + 436 phosphate + 16 L-glutamate + 10 L-methionine + 19 L-alanine + 13 L-glutamine + 436 ADP + 18 L-aspartate + 11 L-glycine + 17 L-arginine + 12 L-asparagine + 19 L-serine + 10 L-cysteine + 10 L-histidine + 31 L-isoleucine + 9 L-proline + 18 L-threonine + 11 L-tryptophan + 22 L-tyrosine + 33 L-leucine + 13 L-lysine + 32 L-phenylalanine + 13 L-valine in the cytoplasm. r_YCR044C_subunit_degradation, no gene assigned.
- H2O + GTP + YCR044C → H+ + phosphate + GDP + YCR044C_COP_coated in the endoplasmic reticulum. YCR044C_COPII_TransM_ERGL1B_sec_Sec12p_Sar1p_Sec23p_Sec24p_Bet1p_Bos1p_complex Pre budding complex forming for soluble proteins, no gene assigned.
- YCR044C → YCR044C_mature in the Golgi. YCR044C Mature, no gene assigned.
- YCR067C_misfolding → YCR067C_subunit in the cytoplasm. YCR067C_degradation_misfolding_c, no gene assigned.
- 1357 H2O + 1357 ATP + YCR067C_subunit → 1357 H+ + 1357 phosphate + 71 L-glutamate + 16 L-methionine + 66 L-alanine + 21 L-glutamine + 1357 ADP + 55 L-aspartate + 33 L-glycine + 25 L-arginine + 62 L-asparagine + 193 L-serine + 2 L-cysteine + 17 L-histidine + 74 L-isoleucine + 48 L-proline + 102 L-threonine + 2 L-tryptophan + 16 L-tyrosine + 77 L-leucine + 44 L-lysine + 43 L-phenylalanine + 78 L-valine in the cytoplasm. r_YCR067C_subunit_degradation, no gene assigned.
- 3 GDP-alpha-D-mannose + YCR067C_M8 → 3 GDP + YCR067C_M8_GNG_G1 in the Golgi. YCR067C M8 GLNG Golgi N linked glycosylation I sec Och1p complex, no gene assigned.
- 27 GDP-alpha-D-mannose + YCR067C_M8_GNG_G1 → 27 GDP + YCR067C_M8_GNG_G2 in the Golgi. YCR067C M8 GLNG Golgi N linked glycosylation II sec MPOLI complex, no gene assigned.
- 90 GDP-alpha-D-mannose + YCR067C_M8_GNG_G2 → 90 GDP + YCR067C_M8_GNG_G3 in the Golgi. YCR067C M8 GLNG Golgi N linked glycosylation III sec MPoLII complex, no gene assigned.
- 3 GDP-alpha-D-mannose + YCR067C_M8_GNG_G3 → 3 GDP + YCR067C_M8_GNG_G4 in the Golgi. YCR067C M8 GLNG Golgi N linked glycosylation II sec Mnn1p Mnn2p Mnn5p complex, no gene assigned.
- YCR067C_M8_GNG_G4 → YCR067C_M8_GNG_G4_mature in the Golgi. YCR067C_M8_GNG_G4 Mature, no gene assigned.
- YDL092W_peptide → YDL092W_folding in the nucleus. YDL092W folding into n, no gene assigned.
- YDL092W_folding → YDL092W_misfolding in the nucleus. YDL092W Misfolding, no gene assigned.
- YDL092W_misfolding → YDL092W_subunit in the nucleus. YDL092W Misfolding, no gene assigned.
- 21 H2O + 21 ATP + YDL126C → 21 H+ + 21 phosphate + 21 ADP + YDL126C_misf in the endoplasmic reticulum. YDL126C ERAD misfold sec Kar2p complex, no gene assigned.
- YDL126C_misf → YDL126C_misf_G1 in the endoplasmic reticulum. YDL126C_ERAD2B, no gene assigned.
- YDL126C_misf_G1 → YDL126C_misf_G2 in the endoplasmic reticulum. YDL126C_ER no real function3, no gene assigned.
- YDL126C_misf_G2 → YDL126C_misf_G3 in the endoplasmic reticulum. YDL126C_ER no real function4, no gene assigned.
- YDL126C_misf_G3 → YDL126C_misf_G4 in the endoplasmic reticulum. YDL126C_GPImisfoldII, no gene assigned.
- YDL126C_misf_G4 → YDL126C_misf_G5 in the endoplasmic reticulum. YDL126C_Survaliancecplx formation of misfoled protein_Yos9p_Hrd3p_Hrd1p_Usa1p_Der1p, no gene assigned.
- YDL126C_misf → YDL126C_misf2 in the endoplasmic reticulum. YDL126C_cycle_accumulation, no gene assigned.
- 210 H2O + 210 ATP + YDL126C_misf2 → 210 H+ + 210 phosphate + 210 ADP + YDL126C_misfolding_acc in the endoplasmic reticulum. YDL126C cycle accumulation sec acc kar2p complex, no gene assigned.
- YDL126C_misf_G6 → YDL126C_misfolding in the cytoplasm. YDL126C ERAD sec Dsk2p Rad23p Uba1p complex, no gene assigned.
- YDL126C_misfolding → YDL126C_subunit in the cytoplasm. YDL126C_degradation_misfolding_c, no gene assigned.
- 1085 H2O + 1085 ATP + YDL126C_subunit → 1085 H+ + 1085 phosphate + 73 L-glutamate + 24 L-methionine + 81 L-alanine + 20 L-glutamine + 1085 ADP + 69 L-aspartate + 59 L-glycine + 51 L-arginine + 42 L-asparagine + 40 L-serine + 4 L-cysteine + 11 L-histidine + 51 L-isoleucine + 41 L-proline + 39 L-threonine + 3 L-tryptophan + 18 L-tyrosine + 69 L-leucine + 49 L-lysine + 28 L-phenylalanine + 64 L-valine in the cytoplasm. r_YDL126C_subunit_degradation, no gene assigned.
- H2O + GTP + YDL126C → H+ + phosphate + GDP + YDL126C_COP_coated in the endoplasmic reticulum. YDL126C_s_COPII_normal_ERGL1A_sec_Sec12p_Sar1p_Sec23p_Sec24p_Erv29p_Bet1p_Bos1p_complex Pre budding complex forming for soluble proteins, no gene assigned.
- YDL126C → YDL126C_mature in the Golgi. YDL126C Mature, no gene assigned.
- YDL126C_mature → YDL126C_folding in the endoplasmic reticulum. YDL126C_mature_GLER3_final demand, no gene assigned.
- 30 H2O + 30 ATP + YDL145C → 30 H+ + 30 phosphate + 30 ADP + YDL145C_misf in the endoplasmic reticulum. YDL145C ERAD misfold sec Kar2p complex, no gene assigned.
- YDL145C_misf → YDL145C_misf_G1 in the endoplasmic reticulum. YDL145C_ERAD2B, no gene assigned.
- YDL145C_misf_G1 → YDL145C_misf_G2 in the endoplasmic reticulum. YDL145C_ER no real function3, no gene assigned.
- YDL145C_misf_G2 → YDL145C_misf_G3 in the endoplasmic reticulum. YDL145C_ER no real function4, no gene assigned.
- YDL145C_misf_G3 → YDL145C_misf_G4 in the endoplasmic reticulum. YDL145C_GPImisfoldII, no gene assigned.
- YDL145C_misf_G4 → YDL145C_misf_G5 in the endoplasmic reticulum. YDL145C_Survaliancecplx formation of misfoled protein_Yos9p_Hrd3p_Hrd1p_Usa1p_Der1p, no gene assigned.
- YDL145C_misf → YDL145C_misf2 in the endoplasmic reticulum. YDL145C_cycle_accumulation, no gene assigned.
- 300 H2O + 300 ATP + YDL145C_misf2 → 300 H+ + 300 phosphate + 300 ADP + YDL145C_misfolding_acc in the endoplasmic reticulum. YDL145C cycle accumulation sec acc kar2p complex, no gene assigned.
- YDL145C_misf_G6 → YDL145C_misfolding in the cytoplasm. YDL145C ERAD sec Dsk2p Rad23p Uba1p complex, no gene assigned.
- YDL145C_misfolding → YDL145C_subunit in the cytoplasm. YDL145C_degradation_misfolding_c, no gene assigned.
- 1561 H2O + 1561 ATP + YDL145C_subunit → 1561 H+ + 1561 phosphate + 86 L-glutamate + 20 L-methionine + 91 L-alanine + 52 L-glutamine + 1561 ADP + 75 L-aspartate + 62 L-glycine + 55 L-arginine + 55 L-asparagine + 81 L-serine + 11 L-cysteine + 30 L-histidine + 82 L-isoleucine + 51 L-proline + 67 L-threonine + 19 L-tryptophan + 38 L-tyrosine + 112 L-leucine + 79 L-lysine + 52 L-phenylalanine + 84 L-valine in the cytoplasm. r_YDL145C_subunit_degradation, no gene assigned.
- H2O + GTP + YDL145C → H+ + phosphate + GDP + YDL145C_COP_coated in the endoplasmic reticulum. YDL145C_s_COPII_normal_ERGL1A_sec_Sec12p_Sar1p_Sec23p_Sec24p_Erv29p_Bet1p_Bos1p_complex Pre budding complex forming for soluble proteins, no gene assigned.
- YDL145C → YDL145C_mature in the Golgi. YDL145C Mature, no gene assigned.
- 5 H2O + 5 ATP + YDL192W → 5 H+ + 5 phosphate + 5 ADP + YDL192W_misf in the endoplasmic reticulum. YDL192W ERAD misfold sec Kar2p complex, no gene assigned.
- YDL192W_misf → YDL192W_misf_G1 in the endoplasmic reticulum. YDL192W_ERAD2B, no gene assigned.
- YDL192W_misf_G1 → YDL192W_misf_G2 in the endoplasmic reticulum. YDL192W_ER no real function3, no gene assigned.
- YDL192W_misf_G2 → YDL192W_misf_G3 in the endoplasmic reticulum. YDL192W_ER no real function4, no gene assigned.
- YDL192W_misf_G3 → YDL192W_misf_G4 in the endoplasmic reticulum. YDL192W_GPImisfoldII, no gene assigned.
- YDL192W_misf_G4 → YDL192W_misf_G5 in the endoplasmic reticulum. YDL192W_Survaliancecplx formation of misfoled protein_Yos9p_Hrd3p_Hrd1p_Usa1p_Der1p, no gene assigned.
- YDL192W_misf → YDL192W_misf2 in the endoplasmic reticulum. YDL192W_cycle_accumulation, no gene assigned.
- 50 H2O + 50 ATP + YDL192W_misf2 → 50 H+ + 50 phosphate + 50 ADP + YDL192W_misfolding_acc in the endoplasmic reticulum. YDL192W cycle accumulation sec acc kar2p complex, no gene assigned.
- YDL192W_misf_G6 → YDL192W_misfolding in the cytoplasm. YDL192W ERAD sec Dsk2p Rad23p Uba1p complex, no gene assigned.
- YDL192W_misfolding → YDL192W_subunit in the cytoplasm. YDL192W_degradation_misfolding_c, no gene assigned.
- 235 H2O + 235 ATP + YDL192W_subunit → 235 H+ + 235 phosphate + 14 L-glutamate + 7 L-methionine + 11 L-alanine + 5 L-glutamine + 235 ADP + 7 L-aspartate + 15 L-glycine + 12 L-arginine + 12 L-asparagine + 12 L-serine + L-cysteine + 2 L-histidine + 11 L-isoleucine + 3 L-proline + 12 L-threonine + 5 L-tryptophan + 5 L-tyrosine + 19 L-leucine + 9 L-lysine + 8 L-phenylalanine + 12 L-valine in the cytoplasm. r_YDL192W_subunit_degradation, no gene assigned.
- H2O + GTP + YDL192W → H+ + phosphate + GDP + YDL192W_COP_coated in the endoplasmic reticulum. YDL192W_s_COPII_normal_ERGL1A_sec_Sec12p_Sar1p_Sec23p_Sec24p_Erv29p_Bet1p_Bos1p_complex Pre budding complex forming for soluble proteins, no gene assigned.
- YDL192W → YDL192W_mature in the Golgi. YDL192W Mature, no gene assigned.
- YDL192W_mature → YDL192W_folding in the Golgi. YDL192W mature transportFromGolgiToOthercompartment, no gene assigned.
- YDL192W_folding [Golgi] + YJR031C_folding [cytoplasm] + YEL022W_folding [cytoplasm] + YDL145C_folding [Golgi membrane] + YGL137W_folding [Golgi] + YFR051C_folding [Golgi] + YIL076W_folding [Golgi] + YCL001W_folding [Golgi membrane] + YBL040C_folding [endoplasmic reticulum membrane] + YDR238C_folding [Golgi] + YNL287W_folding [Golgi membrane] + YPL010W_folding [Golgi] → sec_Arf1p_Gea1p_Gea2p_Rer1p_Erd2p_Cop1p_Sec26p_Sec27p_Sec21p_Ret2p_Sec28p_Ret3p_complex [Golgi membrane]. sec_Arf1p_Gea1p_Gea2p_Rer1p_Erd2p_Cop1p_Sec26p_Sec27p_Sec21p_Ret2p_Sec28p_Ret3p_complex_formation, no gene assigned.
- YDL192W_folding [Golgi] + YOR106W_folding [vacuolar membrane] + YDR320C_folding [cytoplasm] + YGR261C_folding [cytoplasm] + YJL024C_folding [cytoplasm] + YBR288C_folding [cytoplasm] + YPL195W_folding [cytoplasm] + YGR167W_folding [cytoplasm] + YGL206C_folding [cytoplasm] + YKR001C_folding [cytoplasm] → sec_Apl6p_Aps3p_Apm3p_Apl5p_Vam3p_Clc1p_Chc1p_Arf1p_Swa2p_Vps1p_complex [cytoplasm]. sec_Apl6p_Aps3p_Apm3p_Apl5p_Vam3p_Clc1p_Chc1p_Arf1p_Swa2p_Vps1p_complex_formation, no gene assigned.
- YDL192W_folding [Golgi] + YDR320C_folding [cytoplasm] + YGR167W_folding [cytoplasm] + YGL206C_folding [cytoplasm] + YDR358W_folding [Golgi] + YHR108W_folding [Golgi] + YPR029C_folding [Golgi] + YKL135C_folding [cell envelope] + YPL259C_folding [cytoplasm] + YLR170C_folding [cytoplasm] + YOR036W_folding [vacuole] + YGL095C_folding [cytoplasm] + YOR069W_folding [Golgi membrane] → sec_Gga1p_Gga2p_Arf1p_Apl4p_Apl2p_Apm1p_Aps1p_Chc1p_Clc1p_Pep12p_Vps45p_Vps5p_Swa2p_complex [cytoplasm]. sec_Gga1p_Gga2p_Arf1p_Apl4p_Apl2p_Apm1p_Aps1p_Chc1p_Clc1p_Pep12p_Vps45p_Vps5p_Swa2p_complex_formation, no gene assigned.
- YDR166C_folding [cytoplasm] + YDL192W_folding [Golgi] + YGR167W_folding [cytoplasm] + YGL206C_folding [cytoplasm] + YER008C_folding [cytoplasm] + YIL068C_folding [cytoplasm] + YPR055W_folding [cytoplasm] + YLR166C_folding [cytoplasm] + YGL233W_folding [cytoplasm] + YJL085W_folding [cytoplasm] + YBR102C_folding [cytoplasm] + YFL005W_folding [cytoplasm] → sec_Arf1p_Sec3p_Sec5p_Sec6p_Sec8p_Sec10p_Sec15p_Exo70p_Exo84p_Sec4p_Chc1p_Clc1p_complex [cytoplasm]. sec_Arf1p_Sec3p_Sec5p_Sec6p_Sec8p_Sec10p_Sec15p_Exo70p_Exo84p_Sec4p_Chc1p_Clc1p_complex_formation, no gene assigned.
- YDL192W_folding [Golgi] + YDR320C_folding [cytoplasm] + YGR167W_folding [cytoplasm] + YGL206C_folding [cytoplasm] + YPR029C_folding [Golgi] + YKL135C_folding [cell envelope] + YPL259C_folding [cytoplasm] + YLR170C_folding [cytoplasm] + YOR036W_folding [vacuole] → sec_Arf1p_Pep12p_Swa2p_Chc1p_Clc1p_Apl4p_Apl2p_Apm1p_Aps1p_complex [cytoplasm]. sec_Arf1p_Pep12p_Swa2p_Chc1p_Clc1p_Apl4p_Apl2p_Apm1p_Aps1p_complex_formation, no gene assigned.
- H2O + ATP + YDL232W → H+ + phosphate + ADP + YDL232W_misf in the endoplasmic reticulum. YDL232W ERAD misfold sec Kar2p complex, no gene assigned.
- YDL232W_misf → YDL232W_misf_G1 in the endoplasmic reticulum. YDL232W_ERAD2B, no gene assigned.
- YDL232W_misf_G1 → YDL232W_misf_G2 in the endoplasmic reticulum. YDL232W_ER no real function3, no gene assigned.
- YDL232W_misf_G2 → YDL232W_misf_G3 in the endoplasmic reticulum. YDL232W_ER no real function4, no gene assigned.
- YDL232W_misf_G3 → YDL232W_misf_G4 in the endoplasmic reticulum. YDL232W_GPImisfoldII, no gene assigned.
- YDL232W_misf_G4 → YDL232W_misf_G5 in the endoplasmic reticulum. YDL232W sec Cue1p Ubc6p Ubc7p Hrd1p Hrd3p Der1p complex, no gene assigned.
- YDL232W_misf_G4 → YDL232W_misf_G5 in the endoplasmic reticulum. YDL232W_ERADM2_sec_Cue1p_Ubc6p_Ubc7p_Doa10p_complex, no gene assigned.
- YDL232W_misf → YDL232W_misf2 in the endoplasmic reticulum. YDL232W_cycle_accumulation, no gene assigned.
- 10 H2O + 10 ATP + YDL232W_misf2 → 10 H+ + 10 phosphate + 10 ADP + YDL232W_misfolding_acc in the endoplasmic reticulum. YDL232W cycle accumulation sec acc kar2p complex, no gene assigned.
- YDL232W_misf_G6 → YDL232W_misfolding in the cytoplasm. YDL232W ERAD sec Dsk2p Rad23p Uba1p complex, no gene assigned.
- YDL232W_misfolding → YDL232W_subunit in the cytoplasm. YDL232W_degradation_misfolding_c, no gene assigned.
- 19 H2O + 19 ATP + YDL232W_subunit → 19 H+ + 19 phosphate + 2 L-methionine + L-alanine + 19 ADP + L-aspartate + L-asparagine + 2 L-serine + L-histidine + 2 L-isoleucine + L-proline + L-threonine + L-tyrosine + L-lysine + 2 L-valine in the cytoplasm. r_YDL232W_subunit_degradation, no gene assigned.
- H2O + GTP + YDL232W → H+ + phosphate + GDP + YDL232W_COP_coated in the endoplasmic reticulum. YDL232W_COPII_TransM_ERGL1B_sec_Sec12p_Sar1p_Sec23p_Sec24p_Bet1p_Bos1p_complex Pre budding complex forming for soluble proteins, no gene assigned.
- YDL232W → YDL232W_mature in the Golgi. YDL232W Mature, no gene assigned.
- 13.575 H2O + 13.575 ATP + YDR057W → 13.575 H+ + 13.575 phosphate + 13.575 ADP + YDR057W_Kar2ATPcplx in the endoplasmic reticulum. YDR057W_DSB_PDI_BIP_NEFS_complex Formation of folding complex with Kar2ATP and disulfide bond formation, no gene assigned.
- YDR057W_misfolding → YDR057W_subunit in the cytoplasm. YDR057W_degradation_misfolding_c, no gene assigned.
- 677 H2O + 677 ATP + YDR057W_subunit → 677 H+ + 677 phosphate + 50 L-glutamate + 13 L-methionine + 22 L-alanine + 19 L-glutamine + 677 ADP + 37 L-aspartate + 29 L-glycine + 19 L-arginine + 46 L-asparagine + 38 L-serine + 9 L-cysteine + 8 L-histidine + 43 L-isoleucine + 14 L-proline + 31 L-threonine + 5 L-tryptophan + 18 L-tyrosine + 45 L-leucine + 26 L-lysine + 21 L-phenylalanine + 29 L-valine in the cytoplasm. r_YDR057W_subunit_degradation, no gene assigned.
- 3 GDP-alpha-D-mannose + YDR057W_DSB_M8 → 3 GDP + YDR057W_DSB_M8_GNG_G1 in the Golgi. YDR057W DSB M8 GLNG Golgi N linked glycosylation I sec Och1p complex, no gene assigned.
- 27 GDP-alpha-D-mannose + YDR057W_DSB_M8_GNG_G1 → 27 GDP + YDR057W_DSB_M8_GNG_G2 in the Golgi. YDR057W DSB M8 GLNG Golgi N linked glycosylation II sec MPOLI complex, no gene assigned.
- 90 GDP-alpha-D-mannose + YDR057W_DSB_M8_GNG_G2 → 90 GDP + YDR057W_DSB_M8_GNG_G3 in the Golgi. YDR057W DSB M8 GLNG Golgi N linked glycosylation III sec MPoLII complex, no gene assigned.
- 3 GDP-alpha-D-mannose + YDR057W_DSB_M8_GNG_G3 → 3 GDP + YDR057W_DSB_M8_GNG_G4 in the Golgi. YDR057W DSB M8 GLNG Golgi N linked glycosylation II sec Mnn1p Mnn2p Mnn5p complex, no gene assigned.
- YDR057W_DSB_M8_GNG_G4 → YDR057W_DSB_M8_GNG_G4_mature in the Golgi. YDR057W_DSB_M8_GNG_G4 Mature, no gene assigned.
- 2 H2O + 2 ATP + YDR086C → 2 H+ + 2 phosphate + 2 ADP + YDR086C_misf in the endoplasmic reticulum. YDR086C ERAD misfold sec Kar2p complex, no gene assigned.
- YDR086C_misf → YDR086C_misf_G1 in the endoplasmic reticulum. YDR086C_ERAD2B, no gene assigned.
- YDR086C_misf_G1 → YDR086C_misf_G2 in the endoplasmic reticulum. YDR086C_ER no real function3, no gene assigned.
- YDR086C_misf_G2 → YDR086C_misf_G3 in the endoplasmic reticulum. YDR086C_ER no real function4, no gene assigned.
- YDR086C_misf_G3 → YDR086C_misf_G4 in the endoplasmic reticulum. YDR086C_GPImisfoldII, no gene assigned.
- YDR086C_misf_G4 → YDR086C_misf_G5 in the endoplasmic reticulum. YDR086C sec Cue1p Ubc6p Ubc7p Hrd1p Hrd3p Der1p complex, no gene assigned.
- YDR086C_misf_G4 → YDR086C_misf_G5 in the endoplasmic reticulum. YDR086C_ERADM2_sec_Cue1p_Ubc6p_Ubc7p_Doa10p_complex, no gene assigned.
- YDR086C_misf → YDR086C_misf2 in the endoplasmic reticulum. YDR086C_cycle_accumulation, no gene assigned.
- 20 H2O + 20 ATP + YDR086C_misf2 → 20 H+ + 20 phosphate + 20 ADP + YDR086C_misfolding_acc in the endoplasmic reticulum. YDR086C cycle accumulation sec acc kar2p complex, no gene assigned.
- YDR086C_misf_G6 → YDR086C_misfolding in the cytoplasm. YDR086C ERAD sec Dsk2p Rad23p Uba1p complex, no gene assigned.
- YDR086C_misfolding → YDR086C_subunit in the cytoplasm. YDR086C_degradation_misfolding_c, no gene assigned.
- 104 H2O + 104 ATP + YDR086C_subunit → 104 H+ + 104 phosphate + 8 L-glutamate + 2 L-methionine + 7 L-alanine + 3 L-glutamine + 104 ADP + L-aspartate + 6 L-glycine + 3 L-arginine + 2 L-asparagine + 2 L-serine + L-cysteine + L-histidine + 10 L-isoleucine + 3 L-proline + 2 L-threonine + 3 L-tyrosine + 4 L-leucine + 11 L-lysine + 3 L-phenylalanine + 9 L-valine in the cytoplasm. r_YDR086C_subunit_degradation, no gene assigned.
- H2O + GTP + YDR086C → H+ + phosphate + GDP + YDR086C_COP_coated in the endoplasmic reticulum. YDR086C_COPII_TransM_ERGL1B_sec_Sec12p_Sar1p_Sec23p_Sec24p_Bet1p_Bos1p_complex Pre budding complex forming for soluble proteins, no gene assigned.
- YDR086C → YDR086C_mature in the Golgi. YDR086C Mature, no gene assigned.
- 24 H2O + 24 ATP + YDR238C → 24 H+ + 24 phosphate + 24 ADP + YDR238C_misf in the endoplasmic reticulum. YDR238C ERAD misfold sec Kar2p complex, no gene assigned.
- YDR238C_misf → YDR238C_misf_G1 in the endoplasmic reticulum. YDR238C_ERAD2B, no gene assigned.
- YDR238C_misf_G1 → YDR238C_misf_G2 in the endoplasmic reticulum. YDR238C_ER no real function3, no gene assigned.
- YDR238C_misf_G2 → YDR238C_misf_G3 in the endoplasmic reticulum. YDR238C_ER no real function4, no gene assigned.
- YDR238C_misf_G3 → YDR238C_misf_G4 in the endoplasmic reticulum. YDR238C_GPImisfoldII, no gene assigned.
- YDR238C_misf_G4 → YDR238C_misf_G5 in the endoplasmic reticulum. YDR238C_Survaliancecplx formation of misfoled protein_Yos9p_Hrd3p_Hrd1p_Usa1p_Der1p, no gene assigned.
- YDR238C_misf → YDR238C_misf2 in the endoplasmic reticulum. YDR238C_cycle_accumulation, no gene assigned.
- 240 H2O + 240 ATP + YDR238C_misf2 → 240 H+ + 240 phosphate + 240 ADP + YDR238C_misfolding_acc in the endoplasmic reticulum. YDR238C cycle accumulation sec acc kar2p complex, no gene assigned.
- YDR238C_misf_G6 → YDR238C_misfolding in the cytoplasm. YDR238C ERAD sec Dsk2p Rad23p Uba1p complex, no gene assigned.
- YDR238C_misfolding → YDR238C_subunit in the cytoplasm. YDR238C_degradation_misfolding_c, no gene assigned.
- 1264 H2O + 1264 ATP + YDR238C_subunit → 1264 H+ + 1264 phosphate + 73 L-glutamate + 21 L-methionine + 76 L-alanine + 34 L-glutamine + 1264 ADP + 63 L-aspartate + 33 L-glycine + 37 L-arginine + 53 L-asparagine + 65 L-serine + 10 L-cysteine + 20 L-histidine + 76 L-isoleucine + 33 L-proline + 56 L-threonine + 5 L-tryptophan + 23 L-tyrosine + 112 L-leucine + 74 L-lysine + 33 L-phenylalanine + 77 L-valine in the cytoplasm. r_YDR238C_subunit_degradation, no gene assigned.
- H2O + GTP + YDR238C → H+ + phosphate + GDP + YDR238C_COP_coated in the endoplasmic reticulum. YDR238C_s_COPII_normal_ERGL1A_sec_Sec12p_Sar1p_Sec23p_Sec24p_Erv29p_Bet1p_Bos1p_complex Pre budding complex forming for soluble proteins, no gene assigned.
- YDR238C → YDR238C_mature in the Golgi. YDR238C Mature, no gene assigned.
- YDR238C_mature → YDR238C_folding in the Golgi. YDR238C mature transportFromGolgiToOthercompartment, no gene assigned.
- 10 H2O + 10 ATP + YDR245W → 10 H+ + 10 phosphate + 10 ADP + YDR245W_misf in the endoplasmic reticulum. YDR245W ERAD misfold sec Kar2p complex, no gene assigned.
- YDR245W_misf → YDR245W_misf_G1 in the endoplasmic reticulum. YDR245W_ERAD2B, no gene assigned.
- YDR245W_misf_G1 → YDR245W_misf_G2 in the endoplasmic reticulum. YDR245W_ER no real function3, no gene assigned.
- YDR245W_misf_G2 → YDR245W_misf_G3 in the endoplasmic reticulum. YDR245W_ER no real function4, no gene assigned.
- YDR245W_misf_G3 → YDR245W_misf_G4 in the endoplasmic reticulum. YDR245W_GPImisfoldII, no gene assigned.
- YDR245W_misf_G4 → YDR245W_misf_G5 in the endoplasmic reticulum. YDR245W sec Cue1p Ubc6p Ubc7p Hrd1p Hrd3p Der1p complex, no gene assigned.
- YDR245W_misf_G4 → YDR245W_misf_G5 in the endoplasmic reticulum. YDR245W_ERADM2_sec_Cue1p_Ubc6p_Ubc7p_Doa10p_complex, no gene assigned.
- YDR245W_misf → YDR245W_misf2 in the endoplasmic reticulum. YDR245W_cycle_accumulation, no gene assigned.
- 100 H2O + 100 ATP + YDR245W_misf2 → 100 H+ + 100 phosphate + 100 ADP + YDR245W_misfolding_acc in the endoplasmic reticulum. YDR245W cycle accumulation sec acc kar2p complex, no gene assigned.
- YDR245W_misf_G6 → YDR245W_misfolding in the cytoplasm. YDR245W ERAD sec Dsk2p Rad23p Uba1p complex, no gene assigned.
- YDR245W_misfolding → YDR245W_subunit in the cytoplasm. YDR245W_degradation_misfolding_c, no gene assigned.
- 483 H2O + 483 ATP + YDR245W_subunit → 483 H+ + 483 phosphate + 29 L-glutamate + 10 L-methionine + 15 L-alanine + 10 L-glutamine + 483 ADP + 20 L-aspartate + 19 L-glycine + 26 L-arginine + 20 L-asparagine + 33 L-serine + 5 L-cysteine + 6 L-histidine + 23 L-isoleucine + 14 L-proline + 16 L-threonine + 18 L-tryptophan + 18 L-tyrosine + 37 L-leucine + 25 L-lysine + 20 L-phenylalanine + 9 L-valine in the cytoplasm. r_YDR245W_subunit_degradation, no gene assigned.
- H2O + GTP + YDR245W → H+ + phosphate + GDP + YDR245W_COP_coated in the endoplasmic reticulum. YDR245W_COPII_TransM_ERGL1B_sec_Sec12p_Sar1p_Sec23p_Sec24p_Bet1p_Bos1p_complex Pre budding complex forming for soluble proteins, no gene assigned.
- YDR245W → YDR245W_mature in the Golgi. YDR245W Mature, no gene assigned.
- 6 H2O + 6 ATP + YDR246W → 6 H+ + 6 phosphate + 6 ADP + YDR246W_misf in the endoplasmic reticulum. YDR246W ERAD misfold sec Kar2p complex, no gene assigned.
- YDR246W_misf → YDR246W_misf_G1 in the endoplasmic reticulum. YDR246W_ERAD2B, no gene assigned.
- YDR246W_misf_G1 → YDR246W_misf_G2 in the endoplasmic reticulum. YDR246W_ER no real function3, no gene assigned.